One subsystem of 1263761.3 (emmamglass/PATHGENN), a genome-scale metabolic model of Mycoplasmoides pneumoniae 39443: 8 reactions and 5 genes.
The model file names no subsystems; reactions are grouped by the subsystem or pathway that their identifiers have in BiGG, VMH, KEGG or MetaCyc, so a group may be only a fragment of its pathway.
The model names genes by KEGG entries, such as mpn:MPN065. These are probably homologs, not this organism's own genes.

1. 5'-deoxy-5-fluorocytidine aminohydrolase, EC 3.5.4.5
   5'-Deoxy-5-fluorocytidine + H2O + H+ <=> Doxifluridine + NH3  (cytosol)
   Genes: mpn:MPN065

2. 6-Methylthiopurine 5'-Monophosphate Ribonucleotide:Diphosphate Phospho-D-Ribosyltransferase, EC 2.4.2.8
   6-Methylmercaptopurine + PRPP <=> 6-Methylthioinosine-5'-monophosphate + PPi + H+  (cytosol)
   Genes: mpm:MPNA6720

3. 6-Thioinosine 5'-Monophosphate:Diphosphate Phospho-D-Ribosyltransferase, EC 2.4.2.8
   Mercaptopurine + PRPP <=> 6-Thioinosine 5'-monophosphate + PPi + H+  (cytosol)
   Genes: mpm:MPNA6720

4. 6-Thioguanosine Monophosphate:Diphosphate Phospho-D-Ribosyltransferase, EC 2.4.2.8
   Thioguanine + PRPP <=> 6-Thioguanosine monophosphate + PPi + H+  (cytosol)
   Genes: mpm:MPNA6720

5. ATP:5-fluorouridine 5'-phosphotransferase, EC 2.7.1.48
   5-Fluorouridine + ATP <=> 5-Fluorouridine monophosphate + ADP + H+  (cytosol)
   Genes: mpn:MPN561

6. 5'-deoxy-5-fluorouridine:phosphate deoxy-alpha-D-ribosyltransferase, EC 2.4.2.4
   5-FU + 5-Deoxyribose-1-phosphate => Phosphate + Doxifluridine  (cytosol)
   Genes: mpm:MPNA0640

7. 5-fluorodeoxyuridine:phosphate deoxy-alpha-D-ribosyltransferase, EC 2.4.2.4
   deoxyribose-1-phosphate + 5-FU => Floxuridine + Phosphate  (cytosol)
   Genes: mpm:MPNA0640

8. ATP:5-fluorodeoxyuridine 5'-phosphotransferase, EC 2.7.1.21
   ATP + Floxuridine <=> 5-Fluorodeoxyuridine monophosphate + ADP + H+  (cytosol)
   Genes: mpm:MPNA0440

Genes: mpn:MPN065, mpm:MPNA6720, mpn:MPN561, mpm:MPNA0640, mpm:MPNA0440

Subsystem: Drug metabolism - other enzymes